UDP-N-acetyl-D-glucosamine biosynthesis II in Pseudomonas mandelii
Subsystem of Pseudomonas_mandelii (AuReMe/HoloInteract), a genome-scale metabolic model of Pseudomonas mandelii. It holds 4 reactions and 4 genes.

reaction | equation | compartment | EC | gene rule | PMID
GLUCOKIN-RXN: glucokinase | D-glucopyranose + ATP => D-glucopyranose 6-phosphate + ADP + H+ | cytosol | - | K3369_RS24375 | -
NAG1P-URIDYLTRANS-RXN: bifunctional UDP-N-acetylglucosamine diphosphorylase/glucosamine-1-phosphate N-acetyltransferase GlmU | UTP + N-acetyl-α-D-glucosamine 1-phosphate + H+ => UDP-N-acetyl-α-D-glucosamine + diphosphate | cytosol | - | K3369_RS00850 | -
PGLUCISOM-RXN: glucose-6-phosphate isomerase | α-D-glucose 6-phosphate <=> β-D-fructofuranose 6-phosphate | cytosol | - | K3369_RS26845 | -
L-GLN-FRUCT-6-P-AMINOTRANS-RXN: glutamine--fructose-6-phosphate transaminase (isomerizing) | β-D-fructofuranose 6-phosphate + L-glutamine <=> D-glucosamine 6-phosphate + L-glutamate | cytosol | - | K3369_RS00840 | -

Genes: K3369_RS24375, K3369_RS00840, K3369_RS00850, K3369_RS26845